# Phenylalanine metabolism - Saccharolobus sp. E5-1-F
KEGG pathway sule00360
Organism: Saccharolobus sp. E5-1-F (Prokaryotes > Archaea > Thermoproteota > Saccharolobus)
Genes are placed on KEGG's reference pathway by orthology. The organism may not use every step.
Class: Metabolism > Amino acid metabolism

Reactions:
- trans-Cinnamate => cis-3-(3-Carboxyethenyl)-3,5-cyclohexadiene-1,2-diol. trans-Cinnamate + Oxygen + NADH + H+ <=> cis-3-(3-Carboxyethenyl)-3,5-cyclohexadiene-1,2-diol + NAD+ (R06783, EC 1.14.12.19). Catalysed by 3-phenylpropionate/trans-cinnamate dioxygenase ferredoxin reductase component: GFS03_03515, GFS03_03650; 3-phenylpropionate/trans-cinnamate dioxygenase subunit alpha: GFS03_05135.
- Phenylacetic acid => Phenylacetyl-CoA. ATP + Phenylacetic acid + CoA <=> AMP + Diphosphate + Phenylacetyl-CoA (R02539, EC 6.2.1.30). Catalysed by phenylacetate-CoA ligase: GFS03_00925.
- 5-Carboxy-2-pentenoyl-CoA => (3S)-3-Hydroxyadipyl-CoA. 5-Carboxy-2-pentenoyl-CoA + H2O <=> (3S)-3-Hydroxyadipyl-CoA (R06942, EC 4.2.1.17). Catalysed by enoyl-CoA hydratase: GFS03_00940.
- Phenylpropanoate => cis-3-(Carboxy-ethyl)-3,5-cyclo-hexadiene-1,2-diol. Phenylpropanoate + Oxygen + NADH + H+ <=> cis-3-(Carboxy-ethyl)-3,5-cyclo-hexadiene-1,2-diol + NAD+ (R06782, EC 1.14.12.19). Catalysed by 3-phenylpropionate/trans-cinnamate dioxygenase ferredoxin reductase component: GFS03_03515, GFS03_03650; 3-phenylpropionate/trans-cinnamate dioxygenase subunit alpha: GFS03_05135.
- Phenylacetyl-CoA => Phenylacetic acid. Phenylacetyl-CoA + H2O <=> Phenylacetic acid + CoA (R09840, EC 3.1.2.-). Catalysed by acyl-CoA thioesterase: GFS03_00950.
- Phenylpyruvate <=> L-Phenylalanine. L-Phenylalanine + 2-Oxoglutarate <=> Phenylpyruvate + L-Glutamate (R00694, EC 2.6.1.1, 2.6.1.9). Catalysed by aspartate aminotransferase: GFS03_07415; histidinol-phosphate aminotransferase: GFS03_09315, hisC (GFS03_08765).
- 2-Phenylacetamide => Phenylacetic acid. 2-Phenylacetamide + H2O <=> Phenylacetic acid + Ammonia (R02540, EC 3.5.1.4). Catalysed by amidase: GFS03_03295.
